Xylene degradation in an organism that the file does not name
Subsystem of halo_keggmodel_10 (Halo-GEM), a genome-scale metabolic model of an organism that the file does not name. It holds 14 reactions and 9 genes.

1. acetaldehyde:NAD+ oxidoreductase (CoA-acetylating) (R00228), EC 1.2.1.10
   NAD+ + CoA + Acetaldehyde ⇌ NADH + Acetyl-CoA + H+  (system)
   Genes: g2371
   Note: Included by getKEGGModelFromOrganism (using HMMs)

2. 4-hydroxy-2-oxopentanoate pyruvate-lyase (acetaldehyde-forming) (R00750), EC 4.1.3.39
   Pyruvate + Acetaldehyde ⇌ 4-Hydroxy-2-oxopentanoate  (system)
   Genes: g2372
   Note: Included by getKEGGModelFromOrganism (using HMMs)

3. 4-hydroxy-2-oxopentanoate hydro-lyase (2-oxopent-4-enoate-forming) (R02601), EC 4.2.1.80
   H2O + 2-Hydroxy-2,4-pentadienoate ⇌ 4-Hydroxy-2-oxopentanoate  (system)
   Genes: g2370
   Note: Included by getKEGGModelFromOrganism (using HMMs)

4. 3-methylcatechol:oxygen 2,3-oxidoreductase(decyclizing) (R04089), EC 1.13.11.2, 1.13.11.-
   Oxygen + 2,3-Dihydroxytoluene ⇌ 2-Hydroxy-6-keto-2,4-heptadienoate  (system)
   Genes: g2958
   Note: Included by getKEGGModelFromOrganism (using HMMs)

5. benzoate 1,2-dioxygenase (R05290), EC 1.14.12.-
   NADH + Oxygen + H+ + Toluate ⇌ NAD+ + cis-1,2-Dihydroxy-4-methylcyclohexa-3,5-diene-1-carboxylate  (system)
   Genes: g1761
   Note: Included by getKEGGModelFromOrganism (using HMMs)

6. rxn03603 (R05291), EC 1.14.12.-
   NADPH + Oxygen + H+ + Toluate ⇌ NADP+ + cis-1,2-Dihydroxy-4-methylcyclohexa-3,5-diene-1-carboxylate  (system)
   Genes: g1761
   Note: Included by getKEGGModelFromOrganism (using HMMs)

7. 4-methylcatechol:oxygen 2,3-oxidoreductase(decyclizing) (R05295), EC 1.13.11.2
   Oxygen + 4-Methylcatechol ⇌ 2-Hydroxy-5-methyl-cis,cis-muconic semialdehyde  (system)
   Genes: g2958
   Note: Included by getKEGGModelFromOrganism (using HMMs)

8. 2-hydroxy-5-methyl-cis,cis-muconic semialdehyde:NAD+ 6-oxidoreductase (R05353), EC 1.2.1.85
   H2O + NAD+ + 2-Hydroxy-5-methyl-cis,cis-muconic semialdehyde ⇌ NADH + H+ + 2-Hydroxy-5-methyl-cis,cis-muconate  (system)
   Genes: g2369
   Note: Included by getKEGGModelFromOrganism (using HMMs)

9. 2-Hydroxy-5-methyl-cis,cis-muconate 2-Oxo-5-methyl-cis-muconate isomerase (R05389), EC 5.3.2.6
   2-Hydroxy-5-methyl-cis,cis-muconate ⇌ 2-Oxo-5-methyl-cis-muconate  (system)
   Genes: g2806 or g3449
   Note: Included by getKEGGModelFromOrganism (using HMMs)

10. 2-Oxo-5-methyl-cis-muconate carboxy-lyase (R05374), EC 4.1.1.77
   2-Oxo-5-methyl-cis-muconate ⇌ CO2 + 2-Hydroxy-cis-hex-2,4-dienoate  (system)
   Genes: g2373
   Note: Included by getKEGGModelFromOrganism (using HMMs)

11. 4-hydroxy-2-oxohexanoate pyruvate-lyase (propanal-forming) (R05298), EC 4.1.3.43
   Pyruvate + Propanal ⇌ 4-Hydroxy-2-oxohexanoic acid  (system)
   Genes: g2372
   Note: Included by getKEGGModelFromOrganism (using HMMs)

12. rxn03728 (R05428), EC 1.14.12.-
   NADH + Oxygen + H+ + o-Toluate ⇌ NAD+ + 1,2-Dihydroxy-6-methylcyclohexa-3,5-dienecarboxylate  (system)
   Genes: g1761
   Note: Included by getKEGGModelFromOrganism (using HMMs)

13. benzoate 1,2-dioxygenase (R05665), EC 1.14.12.-
   NADH + Oxygen + H+ + m-Methylbenzoate ⇌ NAD+ + 1,6-Dihydroxy-5-methylcyclohexa-2,4-dienecarboxylate  (system)
   Genes: g1761
   Note: Included by getKEGGModelFromOrganism (using HMMs)

14. propanal:NAD+ oxidoreductase (CoA-propanoylating) (R09097), EC 1.2.1.87
   NAD+ + CoA + Propanal ⇌ NADH + H+ + Propanoyl-CoA  (system)
   Genes: g2371
   Note: Included by getKEGGModelFromOrganism (using HMMs)

Genes: g2371, g2372, g2370, g2958, g1761, g2369, g2373, g2806, g3449